Porphyrin metabolism in an organism or community that the file does not name
Subsystem of HepG2model_modified (SysBioChalmers/EnzymeConstrained_humanModels), a genome-scale metabolic model of an organism or community that the file does not name. It holds 13 reactions and 13 genes.

1. HMR_3991, EC 1.16.3.1
   4 Fe2+ + 4 H+ + O2 -> 4 Fe3+ + 2 H2O  (extracellular)
   Genes: CP or HPS3 or FXN or FTH1

2. HMR_4657, EC 2.3.1.37
   2-amino-3-oxoadipate -> 5-aminolevulinate + CO2  (mitochondria)
   Genes: ALAS1

3. HMR_4744, EC 4.2.1.24
   2 5-aminolevulinate -> 2 H2O + porphobilinogen  (cytosol)
   Genes: ALAD

4. HMR_4746, EC 2.5.1.61
   H2O + 4 porphobilinogen -> hydroxymethylbilane + 4 NH3  (cytosol)
   Genes: HMBS

5. HMR_4748, EC 4.2.1.75
   hydroxymethylbilane -> H2O + uroporphyrinogen III  (cytosol)
   Genes: UROS

6. HMR_4750, EC 4.1.1.37
   uroporphyrinogen III -> 4 CO2 + coproporphyrinogen III  (cytosol)
   Genes: UROD

7. HMR_4752, EC 1.3.3.3
   coproporphyrinogen III + O2 -> 2 CO2 + 2 H2O + protoporphyrinogen IX  (cytosol)
   Genes: CPOX

8. HMR_4757, EC 1.3.3.4
   3 O2 + protoporphyrinogen IX -> 3 H2O2 + protoporphyrin  (cytosol)
   Genes: PPOX

9. HMR 4771 (HMR_4771)
   H2O + uroporphyrinogen I <-> hydroxymethylbilane  (cytosol)

10. HMR_4755, EC 1.3.3.4
   3 O2 + protoporphyrinogen IX -> 3 H2O2 + protoporphyrin  (mitochondria)
   Genes: PPOX

11. HMR_4758, EC 4.99.1.1
   Fe2+ [mitochondria] + protoporphyrin [mitochondria] -> 2 H+ [cytosol] + heme [mitochondria]
   Genes: FECH

12. HMR_4762, EC 4.4.1.17
   apocytochrome-C + heme -> cytochrome-C  (mitochondria)
   Genes: HCCS

13. Uroporphyrinogen Decarboxylase (HMR_4772), EC 4.1.1.37
   uroporphyrinogen I -> 4 CO2 + coproporphyrinogen I  (cytosol)
   Genes: UROD